Metabolite Repair in an organism or community that the file does not name
Subsystem of SRR9220518.asm1 (Gibbons-Lab/2021_microbiome_course_data), a genome-scale metabolic model of an organism or community that the file does not name. It holds 8 reactions and 2 genes.
The model file names no subsystems; reactions are grouped by the subsystem or pathway that their identifiers have in BiGG, VMH, KEGG or MetaCyc, so a group may be only a fragment of its pathway.

reaction | equation | compartment | EC | gene rule | PMID
NADH hydratase | H2O + NADH => (R)-NADHX | cytosol | - | k141_15_109 (can also be spontaneous) | -
NADHX epimerase | Adenosine 5'-(3-{5-[(2S)-5-carbamoyl-2-hydroxy-3,4-dihydropyridin-1-yl]-5-deoxy-?-D-ribofuranosyl} dihydrogen diphosphate) <=> (R)-NADHX | cytosol | - | k141_30_347 | -
NADH hydratase | H2O + NADH => Adenosine 5'-(3-{5-[(2S)-5-carbamoyl-2-hydroxy-3,4-dihydropyridin-1-yl]-5-deoxy-?-D-ribofuranosyl} dihydrogen diphosphate) | cytosol | - | k141_15_109 (can also be spontaneous) | -
NADHX dehydratase | ADP + Adenosine 5'-(3-{5-[(2S)-5-carbamoyl-2-hydroxy-3,4-dihydropyridin-1-yl]-5-deoxy-?-D-ribofuranosyl} dihydrogen diphosphate) => AMP + H+ + NADH + Phosphate | cytosol | - | k141_30_347 | -
NADPH hydratase | H2O + NADPH => (R)-NADPHX | cytosol | - | k141_15_109 (can also be spontaneous) | -
NADPHX epimerase | (R)-NADPHX <=> (S)-NADPHX | cytosol | - | k141_30_347 | -
NADPHX dehydratase | ADP + (S)-NADPHX => AMP + H+ + NADPH + Phosphate | cytosol | - | k141_30_347 | -
NADPH hydratase | H2O + NADPH => (S)-NADPHX | cytosol | - | k141_15_109 (can also be spontaneous) | -